Fatty acid elongation (odd-chain) in Homo sapiens
Subsystem of blankName (QuantitativeBiology/ai-hackathon-humangem), a genome-scale metabolic model of Homo sapiens. It holds 12 reactions and 15 genes.

1. MAR02259, EC 2.3.1.199
   H+ + heptadecanoyl-CoA + malonyl-CoA => 3-oxononadecanoyl-CoA + CO2 + CoA  (cytosol)
   Genes: ELOVL5 or ELOVL1 or ELOVL4 or ELOVL3 or ELOVL7 or ELOVL6 or ELOVL2
   Evidence: PMID 10479480

2. MAR02260, EC 1.1.1.330
   3-oxononadecanoyl-CoA + H+ + NADPH => 3-hydroxynonadecanoyl-CoA + NADP+  (cytosol)
   Genes: HSD17B12
   Evidence: PMID 10479480

3. MAR02261, EC 4.2.1.134
   3-hydroxynonadecanoyl-CoA => (2E)-nonadecenoyl-CoA + H2O  (cytosol)
   Genes: HACD3 or HIGD2A or HACD1 or HACD4 or HACD2
   Evidence: PMID 10479480

4. MAR02262, EC 1.3.1.93
   (2E)-nonadecenoyl-CoA + H+ + NADPH => NADP+ + nonadecanoyl-CoA  (cytosol)
   Genes: TECR or TECRL
   Evidence: PMID 10479480

5. MAR02263, EC 2.3.1.199
   H+ + malonyl-CoA + nonadecanoyl-CoA => 3-oxoheneicosanoyl-CoA + CO2 + CoA  (cytosol)
   Genes: ELOVL5 or ELOVL1 or ELOVL4 or ELOVL3 or ELOVL7 or ELOVL6 or ELOVL2
   Evidence: PMID 10479480

6. MAR02264, EC 1.1.1.330
   3-oxoheneicosanoyl-CoA + H+ + NADPH => 3-hydroxyheneicosanoyl-CoA + NADP+  (cytosol)
   Genes: HSD17B12
   Evidence: PMID 10479480

7. MAR02265, EC 4.2.1.134
   3-hydroxyheneicosanoyl-CoA => (2E)-heneicosenoyl-CoA + H2O  (cytosol)
   Genes: HACD3 or HIGD2A or HACD1 or HACD4 or HACD2
   Evidence: PMID 10479480

8. MAR02266, EC 1.3.1.93
   (2E)-heneicosenoyl-CoA + H+ + NADPH => heneicosanoyl-CoA + NADP+  (cytosol)
   Genes: TECR or TECRL
   Evidence: PMID 10479480

9. MAR02267, EC 2.3.1.199
   H+ + heneicosanoyl-CoA + malonyl-CoA => 3-oxotricosanoyl-CoA + CO2 + CoA  (cytosol)
   Genes: ELOVL5 or ELOVL1 or ELOVL4 or ELOVL3 or ELOVL7 or ELOVL6 or ELOVL2
   Evidence: PMID 10479480

10. MAR02268, EC 1.1.1.330
   3-oxotricosanoyl-CoA + H+ + NADPH => 3-hydroxytricosanoyl-CoA + NADP+  (cytosol)
   Genes: HSD17B12
   Evidence: PMID 10479480

11. MAR02269, EC 4.2.1.134
   3-hydroxytricosanoyl-CoA => (2E)-tricosenoyl-CoA + H2O  (cytosol)
   Genes: HACD3 or HIGD2A or HACD1 or HACD4 or HACD2
   Evidence: PMID 10479480

12. MAR02270, EC 1.3.1.93
   (2E)-tricosenoyl-CoA + H+ + NADPH => NADP+ + tricosanoyl-CoA  (cytosol)
   Genes: TECR
   Evidence: PMID 10479480